One subsystem of miBC2022_Pumilibacter_muris_CLA_AA_M08-draft (thh32/MiMiC2), a genome-scale metabolic model of an organism or community that the file does not name: 19 reactions and 2 genes.

1. NAD+ phosphohydrolase, EC 3.6.1.23, 3.6.1.9, 3.6.1.19
   H2O + NAD => 2 H+ + AMP + Nicotinamide ribonucleotide  (cytosol)
   Genes: NODE_11_length_57146_cov_369.013037_22673_23959

2. FAD nucleotidohydrolase, EC 3.6.1.23, 3.6.1.9, 3.6.1.19
   H2O + FAD => 2 H+ + AMP + FMN  (cytosol)
   Genes: NODE_11_length_57146_cov_369.013037_22673_23959

3. UDP-glucose glucophosphohydrolase, EC 3.6.1.23, 3.6.1.9, 3.6.1.19
   H2O + UDP-glucose => 2 H+ + UMP + Glucose-1-phosphate  (cytosol)
   Genes: NODE_11_length_57146_cov_369.013037_22673_23959

4. GTP diphosphohydrolase (diphosphate-forming), EC 3.6.1.23, 3.6.1.9, 3.6.1.19
   H2O + GTP => 2 H+ + PPi + GMP  (cytosol)
   Genes: NODE_11_length_57146_cov_369.013037_22673_23959

5. 3'-phosphoadenylyl-sulfate sulfohydrolase, EC 3.6.1.23, 3.6.1.9, 3.6.1.19
   H2O + 3-phosphoadenylylsulfate => 2 H+ + Adenosine 3-5-bisphosphate + Sulfate  (cytosol)
   Genes: NODE_11_length_57146_cov_369.013037_22673_23959

6. Uridine triphosphate pyrophosphohydrolase, EC 3.6.1.23, 3.6.1.9, 3.6.1.19
   H2O + UTP => 2 H+ + PPi + UMP  (cytosol)
   Genes: NODE_11_length_57146_cov_369.013037_22673_23959

7. Inosine 5'-triphosphate pyrophosphohydrolase, EC 3.6.1.23, 3.6.1.9, 3.6.1.19
   H2O + ITP => 2 H+ + PPi + IMP  (cytosol)
   Genes: NODE_11_length_57146_cov_369.013037_22673_23959

8. XTP pyrophosphohydrolase, EC 3.6.1.23, 3.6.1.9, 3.6.1.19
   H2O + XTP => 2 H+ + PPi + XMP  (cytosol)
   Genes: NODE_11_length_57146_cov_369.013037_22673_23959

9. Deamino-NAD+ nucleotidohydrolase, EC 3.6.1.23, 3.6.1.9, 3.6.1.19
   H2O + Deamido-NAD => 2 H+ + AMP + Nicotinate ribonucleotide  (cytosol)
   Genes: NODE_11_length_57146_cov_369.013037_22673_23959

10. Dephospho-CoA nucleotidohydrolase, EC 3.6.1.23, 3.6.1.9, 3.6.1.19
   H2O + Dephospho-CoA => 2 H+ + AMP + Phosphopantetheine  (cytosol)
   Genes: NODE_11_length_57146_cov_369.013037_22673_23959

11. 2'-Deoxyinosine-5'-triphosphate pyrophosphohydrolase, EC 3.6.1.23, 3.6.1.9, 3.6.1.19
   H2O + dITP => 2 H+ + PPi + dIMP  (cytosol)
   Genes: NODE_11_length_57146_cov_369.013037_22673_23959

12. Dinucleotide nucleotidohydrolase, EC 3.6.1.23, 3.6.1.9, 3.6.1.19
   H2O + Dinucleotide => 2 Mononucleotide  (cytosol)
   Genes: NODE_11_length_57146_cov_369.013037_22673_23959

13. inosine triphosphate pyrophosphatase, EC 3.6.1.23, 3.6.1.9, 3.6.1.19
   H2O + 6-Thioinosine-5'-triphosphate => H+ + PPi + 6-Thioinosine 5'-monophosphate  (cytosol)
   Genes: NODE_11_length_57146_cov_369.013037_22673_23959

14. Anaerobic Adenosine desoxribonucleotide-triphosphate reductase, EC 1.1.98.6
   H+ + ATP + Formate => CO2 + H2O + dATP  (cytosol)
   Genes: NODE_6_length_177743_cov_364.781247_26384_28672

15. Anaerobic Cytosine desoxribonucleotide-triphosphate reductase, EC 1.1.98.6
   H+ + Formate + CTP => CO2 + H2O + dCTP  (cytosol)
   Genes: NODE_6_length_177743_cov_364.781247_26384_28672

16. Anaerobic Guanine desoxribonucleotide-triphosphate reductase, EC 1.1.98.6
   H+ + Formate + GTP => CO2 + H2O + dGTP  (cytosol)
   Genes: NODE_6_length_177743_cov_364.781247_26384_28672

17. 2'-Deoxyguanosine 5'-triphosphate diphosphohydrolase, EC 3.6.1.23, 3.6.1.9, 3.6.1.19
   H2O + dGTP => 2 H+ + PPi + dGMP  (cytosol)
   Genes: NODE_11_length_57146_cov_369.013037_22673_23959

18. Anaerobic Uridine desoxribonucleotide-triphosphate reductase, EC 1.1.98.6
   H+ + Formate + UTP => CO2 + H2O + dUTP  (cytosol)
   Genes: NODE_6_length_177743_cov_364.781247_26384_28672

19. dUTP nucleotidohydrolase, EC 3.6.1.23, 3.6.1.9, 3.6.1.19
   H2O + dUTP => 2 H+ + PPi + dUMP  (cytosol)
   Genes: NODE_11_length_57146_cov_369.013037_22673_23959

Genes: NODE_11_length_57146_cov_369.013037_22673_23959, NODE_6_length_177743_cov_364.781247_26384_28672

Subsystem: pyrimidine deoxyribonucleotides de novo biosynthesis II